AGORA2 Salmonella enterica subsp enterica serovar Typhimurium str STm1: Methionine and cysteine metabolism
Organism: Salmonella enterica subsp enterica serovar Typhimurium str STm1
29 reactions and 38 genes.

1. Methyltransferase, EC 2.1.1.-
   5 Methyltetrahydropteroyltri L glutamate + S-Adenosyl-L-homocysteine + proton <=> S-Adenosyl-L-methionine + Tetrahydropteroyltri L glutamate  (cytosol)
   Genes: WP_000154192.1 or B571_RS28475
   MetaNetX MNXR29256

2. S-adenosyl-L-methionine:S-adenosyl-L-methionine 3-amino-3-carboxypropyltransferase
   3 S-Adenosyl-L-methionine <=> 3 5-Methylthioadenosine + 4 proton + Nicotianamine  (cytosol)
   Genes: B571_RS31140 or WP_001682220.1

3. Adenosylhomocysteinase, EC 3.3.1.1
   S-Adenosyl-L-homocysteine + Water <=> Adenosine + L-homocysteine  (cytosol)
   Genes: WP_001007166.1
   MetaNetX MNXR578

4. Cystathionine Beta-Synthase, EC 4.2.1.22
   L-homocysteine + L-serine => L-cystathionine + Water  (cytosol)
   Genes: 1218143.3.2560_5.peg or 1218143.3.2571_7.peg
   Rhea 10115; KEGG R01290; MetaNetX MNXR97019

5. cystathionine b-lyase, EC 4.4.1.8
   L-cystathionine + Water => L-homocysteine + Ammonium + Pyruvate  (cytosol)
   Genes: 1218143.3.3218_18.peg
   MetaNetX MNXR93712

6. Methionine Synthase, EC 2.1.1.13
   5-Methyltetrahydrofolate + L-homocysteine => proton + L-methionine + 5,6,7,8-Tetrahydrofolate  (cytosol)
   Genes: 1218143.3.4252.peg
   Rhea 11175; KEGG R00946; MetaNetX MNXR101481

7. Methionine Adenosyltransferase, EC 2.5.1.6
   ATP + Water + L-methionine => S-Adenosyl-L-methionine + hydrogenphosphate + Diphosphate  (cytosol)
   Genes: B571_RS37740
   Rhea 21083; KEGG R00177; MetaNetX MNXR101407

8. methionine g lyase, EC 4.4.1.11
   Water + L-methionine => 2-Oxobutanoate + Methanethiol + Ammonium  (cytosol)
   Genes: B571_RS34540
   MetaNetX MNXR83302

9. O-succinylhomoserine lyase (elimination), reversible, EC 4.2.99.9
   Water + O-Succinyl-L-homoserine <=> 2-Oxobutanoate + proton + Ammonium + Succinate  (cytosol)
   Genes: WP_000197217.1 or B571_RS32775 or B571_RS29330
   MetaNetX MNXR84197

10. O-succinylhomoserine lyase reversible, EC 4.2.99.9
   L-cysteine + O-Succinyl-L-homoserine <=> L-cystathionine + proton + Succinate  (cytosol)
   Genes: WP_000197217.1 or B571_RS32775 or B571_RS29330
   MetaNetX MNXR15065

11. L-methionine methanethiol-lyase
   L-methionine <=> 2-Aminobut-2-enoate + Methanethiol  (cytosol)
   Genes: B571_RS34540

12. L-methionine-S-oxide reductase, reversible, EC 1.8.4.13, 1.8.4.14
   L-Methionine Sulfoxide + Reduced thioredoxin <=> Water + L-methionine + Oxidized thioredoxin  (cytosol)
   Genes: B571_RS49015
   MetaNetX MNXR83306

13. cysteine synthase (Thiosulfate), EC 2.5.1.47
   O-Acetyl-L-serine + Reduced thioredoxin + thiosulfate(2-) <=> Acetate + L-cysteine + proton + Sulfite + Oxidized thioredoxin  (cytosol)
   Genes: WP_001682220.1 or B571_RS31140
   MetaNetX MNXR82091

14. Cysteine Desulfhydrase, EC 4.4.1.1
   L-cysteine + Water => Hydrogen sulfide + Ammonium + Pyruvate  (cytosol)
   Genes: WP_001738522.1 or B571_RS37385
   MetaNetX MNXR82085

15. cysteine synthase, EC 2.5.1.47
   O-Acetyl-L-serine + Hydrogen sulfide => Acetate + L-cysteine + proton  (cytosol)
   Genes: 1218143.3.2560_5.peg or 1218143.3.2571_7.peg
   MetaNetX MNXR30965

16. Cysteine Transaminase, EC 2.6.1.1, 2.6.1.3
   2-Oxoglutarate + L-cysteine <=> L-glutamate + 3-mercaptopyruvate  (cytosol)
   Genes: WP_000612078.1
   KEGG R00896; MetaNetX MNXR96990

17. 2-keto-4-methylthiobutyrate transamination, EC 2.6.1.5, 2.6.1.57
   2-keto-4-methylthiobutyrate + L-glutamate => 2-Oxoglutarate + L-methionine  (cytosol)
   Genes: B571_RS35365
   KEGG R07396; MetaNetX MNXR95923

18. 3-Mercaptopyruvate:Cyanide Sulfurtransferase, EC 2.8.1.2
   3-mercaptopyruvate + Sulfite => Pyruvate + thiosulfate(2-)  (cytosol)
   Genes: B571_RS42520 or WP_000090729.1
   Rhea 21743; KEGG R03105

19. 3-sulfolactate bisulfite-lyase
   3-Sulfolactate <=> proton + Pyruvate + Sulfite  (cytosol)
   Genes: WP_001237787.1 or B571_RS38435

20. 3-Mercaptolactate:NAD+ Oxidoreductase, EC 1.1.1.27
   3-Mercaptolactate + Nicotinamide adenine dinucleotide <=> proton + 3-mercaptopyruvate + Nicotinamide adenine dinucleotide - reduced  (cytosol)
   Genes: B571_RS29655
   MetaNetX MNXR69411

21. 3-Mercaptopyruvate Sulfurtransferase, EC 2.8.1.2
   hydrogen cyanide + 3-mercaptopyruvate => proton + Pyruvate + thiocyanate  (cytosol)
   Genes: B571_RS42520 or WP_000090729.1
   KEGG R03106; MetaNetX MNXR101422

22. O-Acetyl-L-homoserine succinate-lyase (adding cysteine), EC 2.5.1.48
   O-Acetyl-L-homoserine + L-cysteine => Acetate + L-cystathionine + proton  (cytosol)
   Genes: 1218143.3.4174.peg
   MetaNetX MNXR79604

23. 5 methyltetrahydropteroyltriglutamate homocysteine S methyltransferase, EC 2.1.1.14
   5 Methyltetrahydropteroyltri L glutamate + L-homocysteine => L-methionine + Tetrahydropteroyltri L glutamate  (cytosol)
   Genes: 1218143.3.4033_18.peg
   MetaNetX MNXR7613

24. S-adenosylhomocysteine nucleosidase reversible, EC 3.2.2.9
   S-Adenosyl-L-homocysteine + Water <=> Adenine + S-Ribosyl-L-homocysteine  (cytosol)
   Genes: B571_RS43610 and B571_RS43610
   MetaNetX MNXR579

25. S-ribosylhomocysteine cleavage enzyme, EC 4.4.1.21
   S-Ribosyl-L-homocysteine => 4,5-dihydroxy-2,3-pentanedione + L-homocysteine  (cytosol)
   Genes: B571_RS40460 or WP_001130194.1
   MetaNetX MNXR4623

26. homoserine O-succinyltransferase, EC 2.3.1.46
   L-homoserine + Succinyl-CoA => Coenzyme A + O-Succinyl-L-homoserine  (cytosol)
   Genes: 1218143.3.4244.peg
   MetaNetX MNXR3051

27. RE3009C
   Phosphoadenosine phosphosulfate + Reduced thioredoxin => 2 proton + adenosine 3,5-bismonophosphate(4-) + Sulfite + Oxidized thioredoxin  (cytosol)
   Genes: (unknown gene and B571_RS39825) or WP_000534681.1
   MetaNetX MNXR83571

28. Serine acetyltransferase (EC 2.3.1.30)
   Acetyl-CoA + L-serine => O-Acetyl-L-serine + Coenzyme A  (cytosol)
   Genes: 1218143.3.3775_1.peg
   MetaNetX MNXR4808

29. L-Serine Ammonia-Lyase Ec:4.3.1.17
   L-serine => Ammonium + Pyruvate  (cytosol)
   Genes: WP_000622080.1 or ((B571_RS36990 or B571_RS39695 or B571_RS47165 or B571_RS40940) and (B571_RS39695 or B571_RS36990 or B571_RS40940 or B571_RS47165))
   MetaNetX MNXR84190

Genes: WP_000154192.1, B571_RS28475, WP_001007166.1, B571_RS43610, B571_RS31140, WP_001682220.1, WP_001738522.1, B571_RS37385, 1218143.3.2560_5.peg, 1218143.3.2571_7.peg, WP_000612078.1, 1218143.3.3218_18.peg, B571_RS42520, WP_000090729.1, 1218143.3.4244.peg, B571_RS29655, B571_RS37740, 1218143.3.4174.peg, B571_RS34540, 1218143.3.4252.peg, B571_RS49015, 1218143.3.4033_18.peg, B571_RS39825, WP_000534681.1, B571_RS40460, WP_001130194.1, 1218143.3.3775_1.peg, WP_000197217.1, B571_RS32775, B571_RS29330, WP_001237787.1, B571_RS38435, B571_RS35365, WP_000622080.1, B571_RS36990, B571_RS39695, B571_RS47165, B571_RS40940